Glycolysis / Gluconeogenesis in an organism or community that the file does not name
Subsystem of NT5042 (franciscozorrilla/melanie_screen_GEMs), a genome-scale metabolic model of an organism or community that the file does not name. It holds 22 reactions and 38 genes.
The model file names no subsystems; reactions are grouped by the subsystem or pathway that their identifiers have in BiGG, VMH, KEGG or MetaCyc, so a group may be only a fragment of its pathway.

- Ethanol + NADP+ ⇌ Acetaldehyde + H+ + NADPH in the cytosol. Alcohol dehydrogenase (ethanol, NADP) (EC 1.1.1.1, 1.1.1.184, 1.1.1.2), encoded by NC_014334_2_1999.
- D-Glycerate 2-phosphate ⇌ H2O + Phosphoenolpyruvate in the cytosol. Enolase (EC 4.2.1.11), encoded by NC_014334_2_2201 or NC_014334_2_822.
- ADP + H+ + Phosphoenolpyruvate → ATP + Pyruvate in the cytosol. Pyruvate kinase (EC 2.7.1.40), encoded by NC_014334_2_1224.
- L-Lactate + NAD+ ⇌ H+ + NADH + Pyruvate in the cytosol. L-lactate dehydrogenase (EC 1.1.1.27), encoded by NC_014334_2_2288 or NC_014334_2_520.
- CoA + NAD+ + Pyruvate → Acetyl-CoA + CO2 + NADH in the cytosol. Pyruvate dehydrogenase (EC 2.3.1.12), encoded by NC_011352_1_27 or (NC_014334_2_1174 and NC_014334_2_1175 and NC_014334_2_1176) or (NC_014334_2_1173 and NC_014334_2_1174 and NC_014334_2_1175 and NC_014334_2_1176).
- NAD+ + Dihydrolipolprotein → H+ + NADH + Lipoylprotein in the cytosol. Glycine-cleavage complex (EC 1.8.1.4), encoded by NC_014334_2_1045 or NC_014334_2_1176.
- D-Glycerate 2-phosphate ⇌ 3-Phospho-D-glycerate in the cytosol. Phosphoglycerate mutase (EC 5.4.2.12), encoded by NC_014334_2_1017 or NC_014334_2_1071 or NC_014334_2_1162 or NC_014334_2_1844 or NC_014334_2_1911 or NC_014334_2_477.
- 3-Phospho-D-glycerate + ATP ⇌ 3-Phospho-D-glyceroyl phosphate + ADP in the cytosol. Phosphoglycerate kinase (EC 2.7.2.3), encoded by NC_014334_2_820.
- Glyceraldehyde 3-phosphate + NAD+ + Phosphate ⇌ 3-Phospho-D-glyceroyl phosphate + H+ + NADH in the cytosol. Glyceraldehyde-3-phosphate dehydrogenase (EC 1.2.1.59), encoded by NC_014334_2_819.
- D-Fructose 6-phosphate ⇌ Dihydroxyacetone + Glyceraldehyde 3-phosphate in the cytosol. Fructose 6-phosphate aldolase (EC 4.1.2), encoded by NC_014334_2_2481.
- D-Fructose 1,6-bisphosphate ⇌ Dihydroxyacetone phosphate + Glyceraldehyde 3-phosphate in the cytosol. Fructose-bisphosphate aldolase (EC 4.1.2.13), encoded by NC_014334_2_180 or NC_014334_2_248 or NC_014334_2_359 or NC_014334_2_438.
- Dihydroxyacetone phosphate ⇌ Glyceraldehyde 3-phosphate in the cytosol. Triose-phosphate isomerase (EC 5.3.1.1), encoded by NC_014334_2_2453 or NC_014334_2_821.
- D-Fructose 1,6-bisphosphate + H2O → D-Fructose 6-phosphate + Phosphate in the cytosol. Fructose-bisphosphatase (EC 3.1.3.11), encoded by NC_014334_2_1812.
- ATP + D-Fructose 6-phosphate → ADP + D-Fructose 1,6-bisphosphate + H+ in the cytosol. Phosphofructokinase (EC 2.7.1.11), encoded by NC_014334_2_1223.
- D-Glucose 6-phosphate ⇌ D-Fructose 6-phosphate in the cytosol. Glucose-6-phosphate isomerase (EC 5.3.1.9), encoded by NC_014334_2_998.
- D-Glucose 6-phosphate + H2O → D-Glucose + Phosphate in the cytosol. Glucose-6-phosphate phosphatase (EC 3.1.3.9), encoded by NC_014334_2_2621.
- ATP + D-Glucose → ADP + D-Glucose 6-phosphate + H+ in the cytosol. Hexokinase (D-glucose:ATP) (EC 2.7.1.2), encoded by NC_014334_2_1503.
- Glycogen → Branching glycogen in the cytosol. 1,4-alpha-glucan branching enzyme (glycogen -> bglycogen) (EC 2.4.1.18), encoded by NC_014334_2_1808.
- Branching glycogen + Phosphate → D-Glucose 1-phosphate in the cytosol. Glycogen phosphorylase (EC 2.4.1.1), encoded by NC_014334_2_1804.
- ATP + D-Glucose 1-phosphate + H+ → ADPglucose + Diphosphate in the cytosol. Glucose-1-phosphate adenylyltransferase (EC 2.7.7.27), encoded by NC_014334_2_1806 or NC_014334_2_1807 or NC_014334_2_966.
- ADPglucose → ADP + Glycogen + H+ in the cytosol. Glycogen synthase (ADPGlc) (EC 2.4.1.21), encoded by NC_014334_2_1805.
- Glycogen + Phosphate → D-Glucose 1-phosphate in the cytosol. Glycogen phosphorylase, encoded by NC_014334_2_1804 or NC_014334_2_1808.